Propanoate metabolism in Mycobacterium tuberculosis H37Rv
Subsystem of sMtb_BiGG_Identifiers (Braden-Griebel/mycogeneexplorer), a genome-scale metabolic model of Mycobacterium tuberculosis H37Rv. It holds 3 reactions and 5 genes.
The model file names no subsystems; reactions are grouped by the subsystem or pathway that their identifiers have in BiGG, VMH, KEGG or MetaCyc, so a group may be only a fragment of its pathway.

reaction | equation | compartment | EC | gene rule | PMID
ACS2: acetyl-CoA synthase (propionate) | ATP + CoA + Propanoate → AMP + Propanoyl-CoA + Diphosphate | cytosol | 6.2.1.17 | acs [Rv3667] | -
PPCOAC: Propionyl-CoA carboxylase | ATP + H+ + HCO3- + Propanoyl-CoA → ADP + (S)-Methylmalonyl-CoA + Orthophosphate | cytosol | 6.4.1.3 | accA3 [Rv3285] and accD5 [Rv3280] and accE5 [Rv3281] | -
MMTSAO: (S)-Methylmalonate semialdehyde:NAD+ oxidoreductase (CoA-propanoylating) | CoA + (S)-Methylmalonate semialdehyde + NAD+ → CO2 + H+ + NADH + Propanoyl-CoA | cytosol | 1.2.1.27 | mmsA [Rv0753c] | -

Genes: acs, mmsA, accA3, accD5, accE5